IgSF CAM signaling - Pteropus vampyrus (Indian flying fox)
KEGG pathway pgig04517
Organism: Pteropus vampyrus (Indian flying fox) (Eukaryotes > Animals > Mammals > Chiroptera)
The steps and any description are KEGG's general ones. This genome's genes are matched to them by orthology.

## Interactions and regulation (reference wiring, genes placed by orthology)
  Key: -> activation, -| inhibition, => induced expression, =| repressed expression, --- binding, -+- dissociation, ..> indirect effect, -/- lost interaction, ... state change.
  NRCAM --- NRCAM
  NRCAM -> the complex of NRP2 + PLXNA1 group (PLXNA1, PLXNA4, PLXNA3, PLXNA2); ANK2/ANK3; EZR; KCNQ2/KCNQ3
  ANK2/ANK3 --- SPTBN4 group (SPTBN4, SPTBN1, SPTBN5, SPTAN1, SPTBN2)
  EZR --- ACTG1/ACTB
  F11R --- F11R
  F11R -> AFDN; RAPGEF6/RAPGEF2; the complex of PARD3 + PARD6G/PARD6A/PARD6B + PRKCI; TJP1/TJP2
  RAPGEF6/RAPGEF2 -> RAP1A/RAP1B
  AFDN -> RAP1A/RAP1B
  NFASC --- NRCAM
  CNTN1/CNTN2 --- NRCAM
  GLDN --- NRCAM
  NTN1 --- DCC
  DCC -> PTK2; NCK1; PAK1; PLCG1/PLCG2
  PTK2 -> FYN/SRC
  FYN/SRC -> RHOA
  PLCG1/PLCG2 -> D-myo-Inositol 1,4,5-trisphosphate
  PAK1 -> CDC42; RAC1
  NCK1 -> CDC42; RAC1
  NTN1 --- the complex of UNC5C group (UNC5C, UNC5D, UNC5B, UNC5A) + DCC
  the complex of UNC5C group + DCC -> PTPN11/120614076 [PTPN11]
  SRC -> the complex of UNC5C group + DCC (phosphorylation)
  PTK2 -> the complex of UNC5C group + DCC (phosphorylation)
  ITGA5/ITGB3 --- F11R
  ITGAL/ITGB2 --- F11R
  JAM2/JAM3 --- JAM2
  JAM2 -> the complex of PARD3 + PARD6G/PARD6A/PARD6B + PRKCI; TJP1/TJP2
  ITGA4/ITGB1 --- JAM2
  JAM2/JAM3 --- JAM3
  JAM3 -> the complex of PARD3 + PARD6G/PARD6A/PARD6B + PRKCI; TJP1/TJP2
  CXADR --- JAM3
  ITGAM/ITGB2 --- JAM3
  L1CAM --- L1CAM
  L1CAM -> KDR; FGFR1; the complex of NRP1 + PLXNA1 group; ANK2/ANK3; EZR; MAP2
  MAP2 --- TUBA8 group (TUBA8, TUBA1C, TUBB6, TUBB, TUBB4B, TUBB1, TUBB4A, 120587682 [TUBA], 120587683 [TUBA], 120606832 [TUBA], 120618200 [TUBA], 120618203 [TUBA], 120589166 [TUBB], 120607707 [TUBB], 120607710 [TUBB])
  CNTN1/CNTN2 --- L1CAM
  GLDN --- NFASC
  NFASC -> ANK2/ANK3; EZR; SCN8A
  SLIT1/SLIT2 --- ROBO1/ROBO2
  ROBO1/ROBO2 -> SRGAP1/SRGAP2/SRGAP3; ABL1
  ROBO1/ROBO2 -| AKT2/AKT1/AKT3
  ABL1 -| CTNNB1 (phosphorylation)
  CTNNB1 --- CDH2
  SRGAP1/SRGAP2/SRGAP3 -| CDC42; RHOA
  AKT2/AKT1/AKT3 -| GSK3B (phosphorylation)
  GSK3B -| CTNNB1 (phosphorylation)
  ITGAX/ITGB2 --- JAM3
  ITGA5/ITGB3 --- JAM3
  IGSF5 --- IGSF5
  IGSF5 -> MAGI1
  JAML/JAM3 --- CXADR
  CXADR -> TJP1; MPDZ; MAGI1; RAPGEF6
  MAGI1 -> RAP1A/RAP1B
  RAPGEF6 -> RAP1A/RAP1B
  CXADR --- CXADR
  NRCAM --- NFASC
  the complex of CNTNAP1 + CNTN1 --- NFASC
  SLIT2 --- ROBO2
  ROBO2 -| NCK1
  ROBO2 -> SRGAP1/SRGAP2/SRGAP3
  SRGAP1/SRGAP2/SRGAP3 -| the complex of MYH10 group (MYH10, MYH9, MYH14, MYH11) + MYL9 group (MYL9, 120588097 [MYL12], 120588104 [MYL12], 120583610 [MYL6], 120604916 [MYL6])
  NCK1 -> the complex of WASL + PAK4 group (PAK4, PAK6, PAK1, PAK2, PAK3, PAK5)
  the complex of WASL + PAK4 group -> ACTG1/ACTB
  NPHS1 -> NCK1
  ESAM --- ESAM
  ESAM -> MAGI1
  120612400 [ASAM] --- 120612400 [ASAM]
  120612400 [ASAM] -> TJP1
  JAML --- JAML
  CXADR --- JAML
  CNTN1 --- CNTN1
  CNTN1 -> EPB41L3/EPB41L2/EPB41L1; FYN
  EPB41L3/EPB41L2/EPB41L1 --- SPTAN1/SPTBN2
  NFASC --- CNTN1
  L1CAM --- CNTN1
  NRCAM --- CNTN1
  PTPRZ1 --- CNTN1
  CNTN2 --- CNTN2
  CNTN2 -> EPB41L3/EPB41L2/EPB41L1; KCNA1 group (KCNA1, KCNA2, KCNA4, KCNA6); LYN
  CNTNAP1 -> CNTN1
  SLIT2 --- the complex of ROBO1 + ROBO4
  the complex of ROBO1 + ROBO4 -> UNC5C group; CDC42; PXN; GIT1
  UNC5C group -| KDR
  GIT1 -| ARF6
  ARF6 -> RAC1
  PXN -| ARF6
  CDC42 -> BAIAP2
  BAIAP2 -> ACTG1/ACTB (indirect effect)
  SLIT3 --- the complex of ROBO1 + ROBO4
  ITGA4/ITGB1 --- JAML
  PTPRD/PTPRF/PTPRS --- PTPRD/PTPRF/PTPRS
  PTPRD/PTPRF/PTPRS -> PPFIA2 group (PPFIA2, PPFIA1, PPFIA3, PPFIA4); the complex of CASKIN2/CASKIN1 + CASK; TRIO
  PPFIA2 group -> ERC1; RIMS1; GIT1; GRIP2/GRIP1
  TRIO -> RHOA; RAC1
  LRFN5/LRFN4/120612406 [LRFN5] --- PTPRD/PTPRF/PTPRS
  LRRC4B --- PTPRD/PTPRF/PTPRS
  LRRC4C --- PTPRF
  NCAM2/NCAM1 --- CNTN2
  L1CAM --- CNTN2
  NRCAM --- CNTN2
  120598931 [APP] --- CNTN2
  PTPRZ1 --- CNTN2
  CNTNAP2 -> CNTN2
  NPHS1 --- NPHS1; KIRREL2/KIRREL1/KIRREL3
  KIRREL2/KIRREL1/KIRREL3 -> 120596156 [CD2AP]; TJP1; NCK1/NCK2; the complex of PARD3 + PARD6G/PARD6A/PARD6B + PRKCI; CASK
  NCK1/NCK2 -> WASL (indirect effect)
  WASL -> ARPC5L group (ARPC5L, ARPC5, ARPC4, ARPC3, ARPC1B, ARPC1A, ACTR3B, ACTR3, ACTR2, ARPC2) (indirect effect)
  ARPC5L group -> ACTG1/ACTB
  TJP1 -> MAGI1/MAGI2 (indirect effect)
  MAGI1/MAGI2 -> ACTG1/ACTB
  120596156 [CD2AP] -> NPHS2 (indirect effect)
  NPHS2 -> TRPC6; ACTG1/ACTB
  NPHS1 -> 120596156 [CD2AP]; TJP1; NCK1/NCK2; the complex of PARD3 + PARD6G/PARD6A/PARD6B + PRKCI
  KIRREL2/KIRREL1/KIRREL3 --- NPHS1; KIRREL2/KIRREL1/KIRREL3
  NTRK3 --- PTPRS
  PTPRS -> CTNNB1 (dephosphorylation)
  CTNNB1 --- CDH1
  SLITRK1 group (SLITRK1, SLITRK5, SLITRK6, SLITRK2) --- PTPRS
  IL1RAPL1/IL1RAPL2 --- PTPRD
  PTPRD -> MTSS2/MTSS1
  120593046 [IL1RAP] --- PTPRD
  NLGN4X group (NLGN4X, NLGN3, NLGN1, 120589655 [NLGN], 120589657 [NLGN]) --- PTPRD
  MPZ --- MPZ
  MPZ -> 120585435 [PMP2]; PMP22; 120583869 [MBP]
  FGA/FGB/FGG --- ICAM1
  ICAM1 -> PRKCA/PRKCB/PRKCG (indirect effect) via Calcium cation
  ICAM1 -> RHOA/RAC1 (indirect effect)
  ICAM1 -> MSN/RDX/EZR; ACTN4/ACTN1
  RHOA/RAC1 -> PTK2; BCAR1; PXN; MYLK group (MYLK, MYLK2, MYLK4, MYLK3) (indirect effect)
  RHOA/RAC1 -> MSN/RDX/EZR; ACTN4/ACTN1
  ACTN4/ACTN1 --- ACTG1/ACTB
  MSN/RDX/EZR --- ACTG1/ACTB
  PRKCA/PRKCB/PRKCG -> MAPK13 group (MAPK13, MAPK14, MAPK12, MAPK11); MAPK10/MAPK8/MAPK9; MAPK1/MAPK3 (indirect effect)
  ITGAM/ITGB2 --- ICAM1; ICAM2
  ICAM2 -> MSN/RDX/EZR; ACTN4/ACTN1
  ITGAL/ITGB2 --- ICAM1; ICAM2; ICAM3
  ICAM3 -> MSN/RDX/EZR; ACTN4/ACTN1
  SLITRK1/SLITRK3/SLITRK2 --- PTPRD
  NECTIN3/NECTIN1/NECTIN4 --- NECTIN1
  NECTIN1 -> AFDN
  AFDN -> LMO7; 120583281 [SSX2IP]; ACTN4/ACTN1; SORBS1; VCL; CDC42
  120583281 [SSX2IP] -> ACTG1/ACTB
  LMO7 -> ACTG1/ACTB
  ACTN4/ACTN1 -> ACTG1/ACTB
  CDC42 -> IQGAP1 (indirect effect)
  RAP1A/RAP1B -> IQGAP1 (indirect effect)
  SORBS1 -> ACTG1/ACTB
  VCL -> ACTG1/ACTB
  CD96 --- NECTIN1
  NECTIN3/NECTIN2 --- NECTIN2
  NECTIN2 -> AFDN
  TIGIT --- NECTIN2
  GD1b/D-Galactosyl-N-acetyl-D-galactosaminyl-(N-acetylneuraminyl)-D-galactosyl-D-glucosylceramide/N-Acetylneuraminyl-D-galactosyl-N-acetyl-D-galactosaminyl-(N-acetylneuraminyl)-D-galactosyl-D-glucosylceramide --- MAG
  MAG -> TUBA8 group; DYNLL1/DYNLL2
  120598495 [CLEC4L_M]/120599356 [CLEC4L_M] --- ICAM2; ICAM3
  SLAMF1 --- SLAMF1
  SLAMF1 -> SH2D1A; SH2D1B; PTPN6/PTPN11/120614076 [PTPN11]; INPP5D; CSK
  SH2D1A -> FYN/LCK
  FYN/LCK -> PRKCQ; INPP5D (phosphorylation)
  INPP5D -> DOK1/DOK2 (indirect effect)
  DOK1/DOK2 -> RASA1 (indirect effect)
  SH2D1B -> FYN
  FYN -> PLCG1/PLCG2 (phosphorylation)
  PLCG1/PLCG2 -> Calcium cation (indirect effect)
  PLCG1/PLCG2 -> MAPK1/MAPK3 (indirect effect)
  CD244 --- CD48
  CD48 -> SH2D1A; SH2D1B; PTPN6/PTPN11/120614076 [PTPN11]; INPP5D; CSK
  CD226 --- NECTIN2
  NECTIN3 group (NECTIN3, PVR, NECTIN1, NECTIN2, NECTIN4) --- NECTIN3
  NECTIN3 -> AFDN
  TIGIT --- NECTIN3
  NECTIN1/NECTIN4 --- NECTIN4
  NECTIN4 -> AFDN
  CADM4 group (CADM4, CADM1, CADM2, CADM3, NECTIN1) --- CADM3
  CADM3 -> CASK; MPP7/MPP3/PALS2; EPB41L3/EPB41L2/EPB41L1
  MPP7/MPP3/PALS2 -> ACTG1/ACTB (indirect effect)
  CASK -> ACTG1/ACTB (indirect effect)
  EPB41L3/EPB41L2/EPB41L1 -> ACTG1/ACTB (indirect effect)
  CADM1 group (CADM1, CADM2, NECTIN3, CADM3) --- CADM1
  CADM1 -> CASK; MPP7/MPP3/PALS2; EPB41L3/EPB41L2/EPB41L1
  CD2 --- CD48
  CD48 --- CD244
  CD244 -> SH2D1A; SH2D1B; PTPN6/PTPN11/120614076 [PTPN11]; INPP5D; CSK
  CD84 --- CD84
  CD84 -> SH2D1A; SH2D1B; PTPN6/PTPN11/120614076 [PTPN11]; INPP5D; CSK
  SLAMF6 --- SLAMF6
  SLAMF6 -> SH2D1A; SH2D1B; PTPN6/PTPN11/120614076 [PTPN11]; INPP5D; CSK
  SLAMF7 --- SLAMF7
  SLAMF7 -> SH2D1A; SH2D1B; PTPN6/PTPN11/120614076 [PTPN11]; INPP5D; CSK
  CRTAM --- CADM1
  PVR/NECTIN2 --- CD226
  CD226 -> the complex of ITGAL/ITGB2 + FYN; GRB2
  GRB2 -> LCP2
  GRB2 -> PIK3R2 group (PIK3R2, PIK3R1, PIK3CB, PIK3CD, PIK3CA, 120620206 [PIK3R1_2_3]) (indirect effect)
  PIK3R2 group -> AKT2/AKT1/AKT3 (indirect effect)
  AKT2/AKT1/AKT3 -| FOXO1 (phosphorylation)
  LCP2 -> VAV3/VAV1/VAV2 (indirect effect)
  VAV3/VAV1/VAV2 -> PLCG1/PLCG2 (indirect effect)
  CD80 --- CD28
  CD28 -> PIK3R2 group; GRB2
  PIK3R2 group -> PDPK1 (indirect effect)
  PDPK1 -> AKT2/AKT1/AKT3 (indirect effect)
  CD86 --- CD28
  NECTIN3/PVR/NECTIN2 --- TIGIT
  TIGIT -> GRB2
  GRB2 -> INPP5D
  INPP5D -| MAP2K1/MAP2K2; PIK3R2 group; TRAF6 (indirect effect)
  PVR/NECTIN1 --- CD96
  CD96 -> GRB2

## Genes
  MYLK (120586716): LOW QUALITY PROTEIN: myosin light chain kinase, smooth muscle [K00907; EC 2.7.11.18]
  MYLK2 (120603520): myosin light chain kinase 2, skeletal/cardiac muscle [K00907; EC 2.7.11.18]
  MYLK4 (120607743): myosin light chain kinase family member 4 isoform X1 [K00907; EC 2.7.11.18]
  MYLK3 (120617226): myosin light chain kinase 3 isoform X1 [K00907; EC 2.7.11.18]
  PIK3CB (120582132): phosphatidylinositol 4,5-bisphosphate 3-kinase catalytic subunit beta isoform isoform X1 [K00922; EC 2.7.1.153]
  PIK3CD (120585845): LOW QUALITY PROTEIN: phosphatidylinositol 4,5-bisphosphate 3-kinase catalytic subunit delta isoform [K00922; EC 2.7.1.153]
  PIK3CA (120596984): LOW QUALITY PROTEIN: phosphatidylinositol 4,5-bisphosphate 3-kinase catalytic subunit alpha isoform [K00922; EC 2.7.1.153]
  PLCG1 (120603668): 1-phosphatidylinositol 4,5-bisphosphate phosphodiesterase gamma-1 isoform X1 [K01116; EC 3.1.4.11]
  CTNNB1 (120582202): catenin beta-1 [K02105]
  PIK3R2 (120606549): phosphatidylinositol 3-kinase regulatory subunit beta [K02649]
  PIK3R1 (120608247): phosphatidylinositol 3-kinase regulatory subunit alpha isoform X1 [K02649]
  120620206: phosphoinositide-3-kinase regulatory subunit alpha/beta/delta [K02649]
  PRKCA (120600384): protein kinase C alpha type [K02677; EC 2.7.11.13]
  GSK3B (120586669): glycogen synthase kinase-3 beta isoform X1 [K03083; EC 2.7.11.26]
  INPP5D (120596806): phosphatidylinositol 3,4,5-trisphosphate 5-phosphatase 1 [K03084; EC 3.1.3.86]
  TRAF6 (120606104): TNF receptor-associated factor 6 [K03175; EC 2.3.2.27]
  FGA (120613422): fibrinogen alpha chain [K03903]
  FGB (120613421): fibrinogen beta chain [K03904]
  FGG (120613423): fibrinogen gamma chain isoform X1 [K03905]
  PARD3 (120584128): partitioning defective 3 homolog isoform X1 [K04237]
  RASA1 (120612507): ras GTPase-activating protein 1 [K04352]
  RAP1A (120585025): ras-related protein Rap-1A [K04353]
  FGFR1 (120595650): fibroblast growth factor receptor 1 isoform X1 [K04362; EC 2.7.10.1]
  GRB2 (120600272): growth factor receptor-bound protein 2 [K04364]
  MAP2K1 (120604492): dual specificity mitogen-activated protein kinase kinase 1 isoform X1 [K04368; EC 2.7.12.2]
  MAP2K2 (120615382): dual specificity mitogen-activated protein kinase kinase 2 isoform X1 [K04369; EC 2.7.12.2]
  MAPK1 (120606851): mitogen-activated protein kinase 1 isoform X1 [K04371; EC 2.7.11.24]
  MAPK3 (120620121): LOW QUALITY PROTEIN: mitogen-activated protein kinase 3 [K04371; EC 2.7.11.24]
  RAC1 (120616613): ras-related C3 botulinum toxin substrate 1 isoform X1 [K04392]
  CDC42 (120596202): cell division control protein 42 homolog isoform X1 [K04393]
  PAK1 (120590385): serine/threonine-protein kinase PAK 1 isoform X1 [K04409; EC 2.7.11.1]
  PAK2 (120592835): serine/threonine-protein kinase PAK 2 [K04410; EC 2.7.11.1]
  MAPK10 (120588349): mitogen-activated protein kinase 10 isoform X1 [K04440; EC 2.7.11.24]
  MAPK8 (120609636): mitogen-activated protein kinase 8 isoform X1 [K04440; EC 2.7.11.24]
  MAPK9 (120616614): mitogen-activated protein kinase 9 isoform X1 [K04440; EC 2.7.11.24]
  MAPK13 (120597571): mitogen-activated protein kinase 13 [K04441; EC 2.7.11.24]
  MAPK14 (120597692): mitogen-activated protein kinase 14 isoform X1 [K04441; EC 2.7.11.24]
  MAPK12 (120602825): mitogen-activated protein kinase 12 isoform X1 [K04441; EC 2.7.11.24]
  MAPK11 (120602826): mitogen-activated protein kinase 11 isoform X1 [K04441; EC 2.7.11.24]
  AKT2 (120595669): RAC-beta serine/threonine-protein kinase isoform X1 [K04456; EC 2.7.11.1]
  AKT1 (120613959): RAC-alpha serine/threonine-protein kinase isoform X1 [K04456; EC 2.7.11.1]
  AKT3 (120619079): RAC-gamma serine/threonine-protein kinase isoform X1 [K04456; EC 2.7.11.1]
  RHOA (120582355): transforming protein RhoA [K04513]
  120598931: amyloid beta A4 protein [K04520]
  120593046: interleukin 1 receptor accessory protein [K04723]
  SCN8A (120602197): sodium channel protein type 8 subunit alpha isoform X1 [K04840]
  KCNA1 (120607436): potassium voltage-gated channel subfamily A member 1 [K04874]
  KCNA2 (120584956): LOW QUALITY PROTEIN: potassium voltage-gated channel subfamily A member 2 [K04875]
  KCNA4 (120605314): potassium voltage-gated channel subfamily A member 4 [K04877]
  KCNA6 (120607437): potassium voltage-gated channel subfamily A member 6 [K04879]
  KCNQ2 (120603934): potassium voltage-gated channel subfamily KQT member 2 isoform X1 [K04927]
  KCNQ3 (120588723): LOW QUALITY PROTEIN: potassium voltage-gated channel subfamily KQT member 3 [K04928]
  TRPC6 (120618091): short transient receptor potential channel 6 isoform X1 [K04969]
  KDR (120588082): vascular endothelial growth factor receptor 2 [K05098; EC 2.7.10.1]
  NTRK3 (120599263): neurotrophic tyrosine kinase, receptor type 3 [K05101; EC 2.7.10.1]
  IL1RAPL1 (120598443): interleukin 1 receptor accessory protein-like [K05170]
  IL1RAPL2 (120616427): interleukin 1 receptor accessory protein-like [K05170]
  CD80 (120586659): CD80 antigen [K05412]
  CD86 (120586695): T-lymphocyte activation antigen CD86 isoform X1 [K05413]
  BAIAP2 (120600378): BAI1-associated protein 2 [K05627]
  MAGI2 (120591721): membrane-associated guanylate kinase, WW and PDZ domain-containing protein 2 isoform X1 [K05629]
  MAGI1 (120593799): membrane-associated guanylate kinase, WW and PDZ domain-containing protein 1 isoform X1 [K05631]
  CDH1 (120593865): cadherin-1 [K05689]
  ACTG1 (120599974): actin, cytoplasmic 2 [K05692]
  ACTB (120615525): actin, cytoplasmic 1 [K05692]
  PTPRF (120619283): receptor-type tyrosine-protein phosphatase F isoform X1 [K05695; EC 3.1.3.48]
  PTPN6 (120611673): tyrosine-protein phosphatase non-receptor type 6 isoform X1 [K05697; EC 3.1.3.48]
  ACTN4 (120596280): alpha-actinin-4 isoform X1 [K05699]
  ACTN1 (120612782): alpha-actinin-1 isoform X1 [K05699]
  VCL (120609553): vinculin isoform X1 [K05700]
  TJP1 (120595328): tight junction protein ZO-1 isoform X1 [K05701]
  AFDN (120617844): afadin isoform X1 [K05702]
  FYN (120608606): tyrosine-protein kinase Fyn isoform X1 [K05703; EC 2.7.10.2]
  SRC (120603636): proto-oncogene tyrosine-protein kinase Src [K05704; EC 2.7.10.2]
  ITGAL (120620083): integrin alpha-L isoform X1 [K05718]
  ITGB1 (120584124): integrin beta-1 [K05719]
  PTK2 (120588751): focal adhesion kinase 1 isoform X1 [K05725; EC 2.7.10.2]
  BCAR1 (120617366): breast cancer anti-estrogen resistance 1 [K05726]
  CSK (120597782): tyrosine-protein kinase CSK [K05728; EC 2.7.10.4]
  VAV3 (120584964): guanine nucleotide exchange factor VAV3 isoform X1 [K05730]
  VAV1 (120615458): proto-oncogene vav isoform X1 [K05730]
  VAV2 (120618875): guanine nucleotide exchange factor VAV2 isoform X1 [K05730]
  PAK3 (120612304): serine/threonine-protein kinase PAK 3 isoform X1 [K05733; EC 2.7.11.1]
  PAK4 (120596145): serine/threonine-protein kinase PAK 4 isoform X1 [K05734; EC 2.7.11.1]
  PAK6 (120587192): serine/threonine-protein kinase PAK 6 [K05735; EC 2.7.11.1]
  PAK5 (120611912): serine/threonine-protein kinase PAK 5 isoform X1 [K05736; EC 2.7.11.1]
  GIT1 (120620993): G protein-coupled receptor kinase interactor 1 [K05737]
  ARPC5L (120601754): actin-related protein 2/3 complex subunit 5-like protein [K05754]
  ARPC5 (120617576): actin-related protein 2/3 complex subunit 5 [K05754]
  ARPC4 (120621444): actin-related protein 2/3 complex subunit 4 isoform X1 [K05755]
  ARPC3 (120616093): actin-related protein 2/3 complex subunit 3 isoform X1 [K05756]
  ARPC1B (120590924): actin-related protein 2/3 complex subunit 1B [K05757]
  ARPC1A (120590928): actin-related protein 2/3 complex subunit 1A [K05757]
  ARPC2 (120587648): actin-related protein 2/3 complex subunit 2 [K05758]
  PXN (120606782): paxillin isoform X1 [K05760]
  RDX (120607120): radixin [K05762]
  MSN (120593574): moesin [K05763]
  LYN (120607236): tyrosine-protein kinase Lyn isoform X1 [K05854; EC 2.7.10.2]
  LCK (120581990): tyrosine-protein kinase Lck isoform X1 [K05856; EC 2.7.10.2]
  PLCG2 (120622970): 1-phosphatidylinositol 4,5-bisphosphate phosphodiesterase gamma-2 [K05859; EC 3.1.4.11]
  PRKCI (120604376): protein kinase C iota type isoform X1 [K06069; EC 2.7.11.13]
  NECTIN1 (120605715): poliovirus receptor-related protein 1 [K06081]
  LMO7 (120621511): F-box protein 20 [K06084]
  120583281: afadin- and alpha-actinin-binding protein isoform X1 [K06085]
  SORBS1 (120609272): sorbin and SH3 domain-containing protein 1 isoform X1 [K06086]
  F11R (120584226): junctional adhesion molecule 1 [K06089]
  PARD6G (120583394): partitioning defective 6 homolog gamma [K06093]
  PARD6A (120593945): partitioning defective 6 homolog alpha isoform X1 [K06093]
  PARD6B (120603813): partitioning defective 6 homolog beta [K06093]
  MPDZ (120614184): multiple PDZ domain protein [K06095]
  TJP2 (120581125): tight junction protein 2 [K06098]
  CASK (120618915): calcium/calmodulin-dependent serine protein kinase [K06103; EC 2.7.11.1]
  SPTAN1 (120601732): spectrin alpha chain, non-erythrocytic 1 isoform X1 [K06114]
  SPTBN4 (120596661): spectrin beta chain, non-erythrocytic 4 [K06115]
  SPTBN1 (120621640): spectrin beta chain, non-erythrocytic 1 isoform X1 [K06115]
  SPTBN5 (120622835): spectrin beta chain, non-erythrocytic 5 [K06115]
  PDPK1 (120620273): 3-phosphoinositide-dependent protein kinase 1 isoform X1 [K06276; EC 2.7.11.1]
  CD2 (120585090): T-cell surface antigen CD2 isoform X1 [K06449]
  ITGAM (120620048): integrin alpha-M isoform X1 [K06461]
  ITGAX (120620047): integrin alpha-X isoform X1 [K06462]
  ITGB2 (120584403): integrin beta-2 [K06464]
  CD28 (120587556): T-cell-specific surface glycoprotein CD28 isoform X1 [K06470]
  CD48 (120584275): CD48 antigen isoform X1 [K06479]
  ITGA4 (120596787): integrin alpha-4 [K06483]
  ITGA5 (120602233): integrin alpha-5 [K06484]
  ICAM3 (120610877): intercellular adhesion molecule 3 isoform X1 [K06486]
  ICAM1 (120610878): intercellular adhesion molecule 1 [K06490]
  NCAM2 (120598556): neural cell adhesion molecule 2 isoform X1 [K06491]
  NCAM1 (120622000): neural cell adhesion molecule 1 isoform X1 [K06491]
  ITGB3 (120589273): integrin beta-3 isoform X1 [K06493]
  CD84 (120584278): CD84 antigen [K06511]
  CD96 (120598079): CD96 antigen [K06517]
  ICAM2 (120600054): intercellular adhesion molecule 2 isoform X1 [K06523]
  NECTIN2 (120605272): poliovirus receptor-related protein 2 [K06531]
  SLAMF1 (120584276): signaling lymphocytic activation molecule family member 1 [K06536]
  PVR (120605261): poliovirus receptor [K06539]
  L1CAM (120605932): neural cell adhesion molecule L1 [K06550]
  120598495: CD209 antigen-like protein C isoform X1 [K06563]
  120599356: LOW QUALITY PROTEIN: CD209 antigen-like protein C [K06563]
  CD226 (120584184): CD226 antigen [K06567]
  CD244 (120584219): natural killer cell receptor 2B4 isoform X1 [K06582]
  NECTIN3 (120598072): poliovirus receptor-related protein 3 [K06592]
  NECTIN4 (120584216): poliovirus receptor-related 4 [K06593]
  ABL1 (120602712): tyrosine-protein kinase ABL1 isoform X1 [K06619; EC 2.7.10.2]
  NRP1 (120584127): neuropilin-1 isoform X1 [K06724]
  SLAMF7 (120584272): SLAM family member 7 [K06733]
  JAM2 (120598488): junctional adhesion molecule 2 [K06735]
  CDH2 (120587212): cadherin-2 isoform X1 [K06736]
  ROBO1 (120596627): roundabout, axon guidance receptor 1 [K06753]
  ROBO2 (120596613): roundabout homolog 2 isoform X1 [K06754]
  NRCAM (120591703): neuronal cell adhesion molecule [K06756]
  NFASC (120617964): neurofascin [K06757]
  CNTN1 (120618273): contactin-1 isoform X1 [K06759]
  CNTN2 (120617962): contactin-2 [K06760]
  DCC (120585111): deleted in colorectal carcinoma [K06765]
  MPZ (120584197): myelin protein P0 isoform X1 [K06770]
  MAG (120592499): myelin-associated glycoprotein isoform X1 [K06771]
  PTPRD (120614850): receptor-type tyrosine-protein phosphatase delta isoform X1 [K06777; EC 3.1.3.48]
  PTPRS (120615465): LOW QUALITY PROTEIN: receptor-type tyrosine-protein phosphatase S [K06778; EC 3.1.3.48]
  CADM3 (120584306): cell adhesion molecule 3 [K06780]
  CADM1 (120622014): cell adhesion molecule 1 [K06781]
  CADM2 (120615097): cell adhesion molecule 2 [K06782]
  CADM4 (120605222): cell adhesion molecule 4 [K06783]
  ROBO4 (120610472): roundabout, axon guidance receptor 4 [K06784]
  JAM3 (120615665): junctional adhesion molecule 3 [K06785]
  IGSF5 (120598536): junctional adhesion molecule 4 [K06786]
  ESAM (120610476): endothelial cell adhesion molecule [K06787]
  CXADR (120598513): coxsackievirus and adenovirus receptor [K06788]
  120612400: adipocyte-specific adhesion molecule [K06789]
  NRP2 (120587563): neuropilin 2 [K06819]
  PLXNA1 (120586987): plexin A [K06820]
  PLXNA4 (120601249): plexin A [K06820]
  PLXNA3 (120605937): plexin A [K06820]
  PLXNA2 (120608479): plexin A [K06820]
  SLIT1 (120609255): slit 1 [K06838]
  SLIT2 (120582791): slit 2 [K06839]
  NTN1 (120589728): netrin 1 [K06843]
  SLIT3 (120614571): slit homolog 3 protein isoform X1 [K06850]
  FOXO1 (120583890): forkhead box protein O1 [K07201]
  PTPN11 (120606707): tyrosine-protein phosphatase non-receptor type 11 [K07293; EC 3.1.3.48]
  120614076: tyrosine-protein phosphatase non-receptor type 11-like isoform X1 [K07293; EC 3.1.3.48]
  LCP2 (120614724): lymphocyte cytosolic protein 2 isoform X1 [K07361]
  NCK1 (120582120): cytoplasmic protein NCK1 isoform X1 [K07365]
  120587682: tubulin alpha-1B chain-like [K07374]
  120587683: tubulin alpha-4A chain [K07374]
  120606832: LOW QUALITY PROTEIN: tubulin alpha-3 chain-like [K07374]
  TUBA8 (120607368): tubulin alpha-8 chain [K07374]
  120618200: tubulin alpha-1A chain [K07374]
  TUBA1C (120618201): tubulin alpha-1C chain [K07374]
  120618203: tubulin alpha-1A chain-like [K07374]
  TUBB6 (120588919): tubulin beta-6 chain [K07375]
  120589166: tubulin beta-3 chain [K07375]
  TUBB (120593379): tubulin beta chain [K07375]
  TUBB4B (120599744): tubulin beta-4B chain isoform X1 [K07375]
  TUBB1 (120603889): tubulin beta-1 chain [K07375]
  120607707: tubulin beta-2A chain [K07375]
  120607710: tubulin beta-2A chain-like [K07375]
  TUBB4A (120615448): LOW QUALITY PROTEIN: tubulin beta-4A chain [K07375]
  NLGN4X (120584065): neuroligin [K07378]
  NLGN3 (120585402): neuroligin [K07378]
  120589655: neuroligin [K07378]
  120589657: neuroligin [K07378]
  NLGN1 (120604396): neuroligin [K07378]
  CNTNAP1 (120611094): contactin-associated protein 1 [K07379]
  CNTNAP2 (120601461): contactin-associated protein-like 2 [K07380]
  UNC5C (120588329): netrin receptor unc-5 [K07521]
  UNC5D (120595428): netrin receptor unc-5 [K07521]
  UNC5B (120608958): netrin receptor unc-5 [K07521]
  UNC5A (120616552): netrin receptor unc-5 [K07521]
  LRRC4C (120606147): netrin-G1 ligand [K07523]
  SRGAP1 (120605006): SLIT-ROBO Rho GTPase activating protein [K07526]
  SRGAP2 (120617935): SLIT-ROBO Rho GTPase activating protein [K07526]
  SRGAP3 (120621431): SLIT-ROBO Rho GTPase activating protein [K07526]
  RAP1B (120605040): ras-related protein Rap-1b [K07836]
  ARF6 (120604459): ADP-ribosylation factor 6 [K07941]
  SH2D1B (120584179): SH2 domain-containing protein 1B [K07989]
  SH2D1A (120612218): SH2 domain-containing protein 1A [K07990]
  EZR (120611429): ezrin [K08007]
  RAPGEF2 (120613457): rap guanine nucleotide exchange factor 2 isoform X1 [K08018]
  RAPGEF6 (120616528): Rap guanine nucleotide exchange factor 6 [K08020]
  PTPRZ1 (120601071): receptor-type tyrosine-protein phosphatase zeta isoform X1 [K08114; EC 3.1.3.48]
  TRIO (120586116): triple functional domain protein [K08810; EC 2.7.11.1]
  ANK2 (120589337): ankyrin-2 isoform X1 [K09255]
  ANK3 (120609397): ankyrin-3 isoform X1 [K09259]
  MYH10 (120589718): myosin-10 isoform X1 [K10352]
  MYH9 (120614871): myosin-9 isoform X1 [K10352]
  MYH14 (120615571): myosin-14 [K10352]
  MYH11 (120620431): myosin-11 isoform X1 [K10352]
  DYNLL1 (120606791): dynein light chain 1, cytoplasmic [K10418]
  DYNLL2 (120620801): dynein light chain 2, cytoplasmic [K10418]
  MAP2 (120587595): microtubule-associated protein 2 isoform X1 [K10430]
  120583610: myosin light chain 6B-like [K12751]
  120604916: myosin light polypeptide 6 isoform X1 [K12751]
  MYL9 (120603622): myosin regulatory light polypeptide 9 [K12755]
  120588097: myosin regulatory light polypeptide 9 [K12757]
  120588104: myosin regulatory light chain 12B [K12757]
  120596156: CD2-associated protein [K13738]
  DOK1 (120594569): docking protein 1 isoform X1 [K14752]
  RIMS1 (120595060): regulating synaptic membrane exocytosis protein 1 [K15291]
  ERC1 (120607345): ELKS/Rab6-interacting/CAST family member 1 isoform X1 [K16072]
  TIGIT (120586610): T-cell immunoreceptor with Ig and ITIM domains [K16350]
  LRFN4 (120584780): leucine-rich repeat and fibronectin type-III domain-containing protein 4 [K16357]
  LRFN5 (120597813): leucine-rich repeat and fibronectin type-III domain-containing protein 5 [K16358]
  120612406: leucine-rich repeat and fibronectin type-III domain-containing protein 5 [K16358]
  LRRC4B (120615505): netrin-G3 ligand [K16360]
  CRTAM (120612239): cytotoxic and regulatory T-cell molecule [K16361]
  GLDN (120623100): gliomedin [K16364]
  IQGAP1 (120599264): ras GTPase-activating-like protein IQGAP1 [K16848]
  SLAMF6 (120584277): SLAM family member 6 [K16852]
  ACTR2 (120621576): actin-related protein 2 [K17260]
  120583869: myelin basic protein isoform X1 [K17269]
  PRKCQ (120609009): protein kinase C theta type [K18052; EC 2.7.11.13]
  NPHS2 (120617617): podocin [K18268]
  ACTR3B (120601448): actin-related protein 3B isoform X1 [K18584]
  ACTR3 (120611917): actin-related protein 3 isoform X1 [K18584]
  PMP22 (120589793): peripheral myelin protein 22 [K19289]
  PRKCB (120584534): protein kinase C beta type isoform X1 [K19662; EC 2.7.11.13]
  PRKCG (120616484): protein kinase C gamma type [K19663; EC 2.7.11.13]
  NCK2 (120584471): cytoplasmic protein NCK2 [K19862]
  MTSS2 (120593964): metastasis suppressor protein 1 [K20128]
  MTSS1 (120595675): metastasis suppressor protein 1 [K20128]
  DOK2 (120606613): docking protein 2 isoform X1 [K20234]
  GRIP2 (120582172): glutamate receptor-interacting protein [K20251]
  GRIP1 (120605033): glutamate receptor-interacting protein [K20251]
  CASKIN2 (120600191): CASK-interacting protein [K21952]
  CASKIN1 (120620258): CASK-interacting protein [K21952]
  WASL (120601232): LOW QUALITY PROTEIN: neural Wiskott-Aldrich syndrome protein [K23612]
  SPTBN2 (120584784): spectrin beta chain, non-erythrocytic 2 isoform X1 [K23932]
  EPB41L3 (120588314): band 4.1-like protein 3 isoform X1 [K23961]
  EPB41L2 (120592312): band 4.1-like protein 2 isoform X1 [K23961]
  EPB41L1 (120603374): band 4.1-like protein 1 [K23961]
  MPP7 (120584096): MAGUK p55 subfamily member 7 [K24049]
  MPP3 (120589198): MAGUK p55 subfamily member 3 [K24049]
  NPHS1 (120592439): nephrin isoform X1 [K24496]
  120585435: myelin P2 protein [K24977]
  SLITRK1 (120622090): SLIT and NTRK-like protein 1 [K25832]
  SLITRK2 (120607011): SLIT and NTRK-like protein 2 [K25833]
  SLITRK3 (120598744): SLIT and NTRK-like protein 3 [K25834]
  SLITRK5 (120582252): SLIT and NTRK-like protein 5 [K25836]
  SLITRK6 (120582249): SLIT and NTRK-like protein 6 [K25837]
  KIRREL2 (120592488): Kirrel/Neph family protein [K25874]
  KIRREL1 (120598342): Kirrel/Neph family protein [K25874]
  KIRREL3 (120610435): Kirrel/Neph family protein [K25874]
  PPFIA2 (120583383): liprin-alpha [K26226]
  PPFIA1 (120584704): liprin-alpha [K26226]
  PPFIA3 (120606940): liprin-alpha [K26226]
  PPFIA4 (120619295): liprin-alpha [K26226]
  JAML (120622044): junctional adhesion molecule-like [K28137]
  PALS2 (120602351): MAGUK p55 subfamily member 6 isoform X1 [K28619]
